Pathway: Taurine and hypotaurine metabolism - Staphylococcus xylosus C2a
KEGG pathway sxo00430
Organism: Staphylococcus xylosus C2a (Prokaryotes > Bacteria > Bacilli > Staphylococcus)
Genes are placed on KEGG's reference pathway by orthology. The organism may not use every step.
Class: Metabolism > Metabolism of other amino acids

Phosphate acetyltransferase-acetate kinase pathway, acetyl-CoA => acetate (module M00579, complete in this genome):
Step 1: Acetyl-CoA <=> Acetyl phosphate. Acetyl-CoA + Orthophosphate <=> CoA + Acetyl phosphate (R00230, EC 2.3.1.8). Catalysed by phosphate acetyltransferase: eutD (SXYL_02260).
Step 2: Acetyl phosphate <=> Acetate. ATP + Acetate <=> ADP + Acetyl phosphate (R00315, EC 2.7.2.1). Catalysed by acetate kinase: ackA (SXYL_01155).

Further reactions:
- L-Glutamate => 2-Oxoglutarate. L-Glutamate + NAD+ + H2O <=> 2-Oxoglutarate + Ammonia + NADH + H+ (R00243, EC 1.4.1.2). Catalysed by glutamate dehydrogenase: SXYL_01964, SXYL_02326.
- Taurine => 5-L-Glutamyl-taurine. (5-L-Glutamyl)-peptide + Taurine <=> Peptide + 5-L-Glutamyl-taurine (R01687, EC 2.3.2.2). Catalysed by gamma-glutamyltranspeptidase / glutathione hydrolase: SXYL_00383.
- L-Alanine <=> Pyruvate. L-Alanine + NAD+ + H2O <=> Pyruvate + Ammonia + NADH + H+ (R00396, EC 1.4.1.1). Catalysed by alanine dehydrogenase: ald (SXYL_01158).

Modules complete in this genome:
- Phosphate acetyltransferase-acetate kinase pathway, acetyl-CoA => acetate (M00579)
